Organism: Bos taurus
Category: Metabolite Pathway / Metabolic
Propagated by homology from SMP0032757

Description:
A triglyceride (TG, triacylglycerol, TAG, or triacylglyceride) is an ester derived from glycerol and three fatty acids. Triglycerides are the main constituents of body fat in humans and other animals, as well as vegetable fat. They are also present in the blood to enable the bidirectional transference of adipose fat and blood glucose from the liver, and are a major component of human skin oils. (Wikipedia) De novo biosynthesis of triglycerides is also known as the phosphatidic acid pathway, and it is mainly associated with the liver and adipose tissue. All membrane-localized enzymes are coloured dark green in the image. First, dihydroxyacetone phosphate (or glycerone phosphate) from glycolysis is used by the cytosolic enzyme glycerol-3-phosphate dehydrogenase [NAD(+)] to synthesize sn-glycerol 3-phosphate. Second, the mitochondrial outer membrane enzyme glycerol-3-phosphate acyltransferase esterifies an acyl-group to the sn-1 position of sn-glycerol 3-phosphate to form 1-acyl-sn-glycerol 3-phosphate (lysophosphatidic acid or LPA). The next three steps are localized to the endoplasmic reticulum membrane. The enzyme 1-acyl-sn-glycerol-3-phosphate acyltransferase converts LPA into phosphatidic acid (1,2-diacyl-sn-glycerol 3-phosphate) by esterifying an acyl-group to the sn-2 position of the glycerol backbone. Next, magnesium-dependent phosphatidate phosphatase catalyzes the conversion of phosphatidic acid into diacylglycerol. Last, the enzyme diacylglycerol O-acyltransferase synthesizes triacylglycerol from diacylglycerol and a fatty acyl-CoA.

Proteins:
Glycerol-3-phosphate dehydrogenase [NAD(+)], cytoplasmic (GPD1, Q5EA88)

Metabolites:
Coenzyme A; DG(16:0/20:2(11Z,14Z)/0:0); Dihydroxyacetone phosphate; Eicosadienoyl-CoA; Glycerol 3-phosphate; Hydrogen Ion; LysoPA(16:0/0:0); Myristoleoyl-CoA; NAD; NADH; PA(16:0/20:2(11Z,14Z)); Phosphate; TG(16:0/20:2(11Z,14Z)/14:1(9Z)); Water

Reactions among these elements:
1. Dihydroxyacetone phosphate + NADH => Glycerol 3-phosphate + NAD; catalyst: Glycerol-3-phosphate dehydrogenase [NAD(+)], cytoplasmic (GPD1)
2. LysoPA(16:0/0:0) + Eicosadienoyl-CoA => Coenzyme A + PA(16:0/20:2(11Z,14Z)); catalyst: 1-Acyl-sn-glycerol-3-phosphate acyltransferase (AGPAT1)
3. PA(16:0/20:2(11Z,14Z)) + Water => DG(16:0/20:2(11Z,14Z)/0:0) + Phosphate; catalyst: Phosphatidate phosphatase
4. DG(16:0/20:2(11Z,14Z)/0:0) + Myristoleoyl-CoA => TG(16:0/20:2(11Z,14Z)/14:1(9Z)) + Coenzyme A; catalyst: Diacylglycerol O-acyltransferase

References:
PMID 16305752, PMID 16276094, PMID 11860120, PMID 19393038, PMID 11827942, PMID 12077321

Pathway: De Novo Triacylglycerol Biosynthesis TG(16:0/20:2(11Z,14Z)/14:1(9Z)) (SMP0159254, PW160923)